Path2Models BMID000000141353: Fatty acid biosynthesis
Organism: Saccharomyces cerevisiae (strain ATCC 204508 / S288c)
46 reactions and 17 genes.
The model assigns no subsystems; reactions are grouped by the KEGG pathway of their KEGG reaction, so a group may be only a fragment of its pathway. Arrows are two-way because the pipeline did not curate directions.

- H(+) + NADH(2-) + trans-Hexadec-2-enoyl-[acp] <=> NAD(+) + palmitoyl-[acyl-carrier protein] in the intracellular. Hexadecanoyl-[acyl-carrier protein]:malonyl-CoA C-acyltransferase(decarboxylating, oxoacyl- and enoyl-reducing) (EC 1.3.1.9, 2.3.1.86), encoded by FAS1.
- CO(2) + 3-Oxostearoyl-[acp] + holo-[acyl-carrier protein] <=> carboxyacetyl-[acyl-carrier protein] + palmitoyl-[acyl-carrier protein] in the intracellular. R07762 (EC 2.3.1.179, 2.3.1.199, 2.3.1.41), encoded by CEM1 or ELO2 or ELO1 or ELO3.
- H2O + palmitoyl-[acyl-carrier protein] <=> H(+) + palmitate + holo-[acyl-carrier protein] in the intracellular. Oleoyl-[acyl-carrier protein] hydrolase (EC 2.3.1.85, 3.1.2.14), encoded by FAS1.
- CO(2) + 3-oxopalmitoyl-[acyl-carrier protein] + holo-[acyl-carrier protein] <=> carboxyacetyl-[acyl-carrier protein] + myristoyl-[acyl-carrier protein] in the intracellular. Tetradecanoyl-[acyl-carrier protein]:malonyl-[acyl-carrier-protein] C-acyltransferase (decarboxylating) (EC 2.3.1.179, 2.3.1.180, 2.3.1.41, 2.3.1.85, 2.3.1.86), encoded by CEM1 or FAS2.
- CO(2) + 3-Oxotetradecanoyl-[acp] + holo-[acyl-carrier protein] <=> carboxyacetyl-[acyl-carrier protein] + a dodecanoyl-[acp] in the intracellular. dodecanoyl-[acyl-carrier-protein]:malonyl-[acyl-carrier-protein] C-acyltransferase (decarboxylating) (EC 2.3.1.179, 2.3.1.180, 2.3.1.41, 2.3.1.85, 2.3.1.86), encoded by CEM1 or FAS2.
- H(+) + NADH(2-) + trans-Dodec-2-enoyl-[acp] <=> a dodecanoyl-[acp] + NAD(+) in the intracellular. Dodecanoyl-[acyl-carrier protein]:malonyl-CoA C-acyltransferase(decarboxylating, oxoacyl- and enoyl-reducing) (EC 1.3.1.9, 2.3.1.86), encoded by FAS1.
- H(+) + trans-Dodec-2-enoyl-[acp] + NADPH <=> NADP(+) + a dodecanoyl-[acp] in the intracellular. Dodecanoyl-[acyl-carrier protein]: malonyl-CoA C-acyltransferase(decarboxylating, oxoacyl- and enoyl-reducing and thioester-hydrolysing) (EC 1.3.1.10, 2.3.1.85), encoded by FAS1.
- H2O + a dodecanoyl-[acp] <=> H(+) + laurate + holo-[acyl-carrier protein] in the intracellular. Dodecanoyl-[acyl-carrier-protein] hydrolase (EC 3.1.2.14, 3.1.2.21), no gene assigned.
- CO(2) + 3-Oxododecanoyl-[acp] + holo-[acyl-carrier protein] <=> decanoyl-[acyl-carrier protein] + carboxyacetyl-[acyl-carrier protein] in the intracellular. Decanoyl-[acyl-carrier protein]:malonyl-[acyl-carrier-protein] C-acyltransferase (decarboxylating) (EC 2.3.1.179, 2.3.1.180, 2.3.1.41, 2.3.1.85, 2.3.1.86), encoded by CEM1 or FAS2.
- H(+) + NADH(2-) + trans-Dec-2-enoyl-[acp] <=> decanoyl-[acyl-carrier protein] + NAD(+) in the intracellular. Decanoyl-[acyl-carrier protein]:malonyl-CoA C-acyltransferase(decarboxylating, oxoacyl- and enoyl-reducing) (EC 1.3.1.9, 2.3.1.86), encoded by FAS1.
- H(+) + trans-Dec-2-enoyl-[acp] + NADPH <=> decanoyl-[acyl-carrier protein] + NADP(+) in the intracellular. Decanoyl-[acyl-carrier protein]:malonyl-CoA C-acyltransferase(decarboxylating, oxoacyl- and enoyl-reducing and thioester-hydrolysing) (EC 1.3.1.10, 2.3.1.85), encoded by FAS1.
- H(+) + 3-oxopalmitoyl-[acyl-carrier protein] + NADPH <=> (3R)-3-Hydroxypalmitoyl-[acyl-carrier protein] + NADP(+) in the intracellular. (3R)-3-Hydroxypalmitoyl-[acyl-carrier-protein]:NADP+ oxidoreductase (EC 1.1.1.100, 2.3.1.85, 2.3.1.86), encoded by FAS2.
- H2O + trans-Hexadec-2-enoyl-[acp] <=> (3R)-3-Hydroxypalmitoyl-[acyl-carrier protein] in the intracellular. (3R)-3-Hydroxypalmitoyl-[acyl-carrier-protein] hydro-lyase (EC 2.3.1.85, 2.3.1.86, 4.2.1.59, 4.2.1.61), encoded by FAS1.
- H(+) + 3-Oxotetradecanoyl-[acp] + NADPH <=> (3R)-3-Hydroxytetradecanoyl-[acyl-carrier protein] + NADP(+) in the intracellular. (3R)-3-Hydroxytetradecanoyl-[acyl-carrier-protein]:NADP+ oxidoreductase (EC 1.1.1.100, 2.3.1.85, 2.3.1.86), encoded by FAS2.
- H2O + trans-Tetradec-2-enoyl-[acp] <=> (3R)-3-Hydroxytetradecanoyl-[acyl-carrier protein] in the intracellular. (3R)-3-Hydroxypalmitoyl-[acyl-carrier-protein] hydro-lyase (EC 2.3.1.85, 2.3.1.86, 4.2.1.59, 4.2.1.61), encoded by FAS1.
- H(+) + 3-Oxododecanoyl-[acp] + NADPH <=> (R)-3-Hydroxydodecanoyl-[acp] + NADP(+) in the intracellular. (3R)-3-Hydroxydodecanoyl-[acyl-carrier-protein]:NADP+ oxidoreductase (EC 1.1.1.100, 2.3.1.85, 2.3.1.86), encoded by FAS2.
- H2O + trans-Dodec-2-enoyl-[acp] <=> (R)-3-Hydroxydodecanoyl-[acp] in the intracellular. (3R)-3-Hydroxybutanoyl-[acyl-carrier-protein] hydro-lyase (EC 2.3.1.85, 2.3.1.86, 4.2.1.58, 4.2.1.59, 4.2.1.60, 4.2.1.61), encoded by FAS1.
- H(+) + 3-Oxodecanoyl-[acp] + NADPH <=> (3R)-3-Hydroxydecanoyl-[acyl-carrier protein] + NADP(+) in the intracellular. (3R)-3-Hydroxydecanoyl-[acyl-carrier-protein]:NADP+ oxidoreductase (EC 1.1.1.100, 2.3.1.85, 2.3.1.86), encoded by FAS2.
- H2O + trans-Dec-2-enoyl-[acp] <=> (3R)-3-Hydroxydecanoyl-[acyl-carrier protein] in the intracellular. (3R)-3-Hydroxybutanoyl-[acyl-carrier-protein] hydro-lyase (EC 2.3.1.85, 2.3.1.86, 4.2.1.58, 4.2.1.59, 4.2.1.60, 4.2.1.61), encoded by FAS1.
- H(+) + 3-Oxooctanoyl-[acp] + NADPH <=> (3R)-3-Hydroxyoctanoyl-[acyl-carrier protein] + NADP(+) in the intracellular. (3R)-3-Hydroxyoctanoyl-[acyl-carrier-protein]:NADP+ oxidoreductase (EC 1.1.1.100, 2.3.1.85, 2.3.1.86), encoded by FAS2.
- H2O + trans-Oct-2-enoyl-[acp] <=> (3R)-3-Hydroxyoctanoyl-[acyl-carrier protein] in the intracellular. (3R)-3-Hydroxybutanoyl-[acyl-carrier-protein] hydro-lyase (EC 2.3.1.85, 2.3.1.86, 4.2.1.58, 4.2.1.59, 4.2.1.61), encoded by FAS1.
- H(+) + 3-Oxohexanoyl-[acp] + NADPH <=> (R)-3-Hydroxyhexanoyl-[acp] + NADP(+) in the intracellular. (3R)-3-Hydroxyhexanoyl-[acyl-carrier-protein]:NADP+ oxidoreductase (EC 1.1.1.100, 2.3.1.85, 2.3.1.86), encoded by FAS2.
- H2O + trans-Hex-2-enoyl-[acp] <=> (R)-3-Hydroxyhexanoyl-[acp] in the intracellular. (3R)-3-Hydroxybutanoyl-[acyl-carrier-protein] hydro-lyase (EC 2.3.1.85, 2.3.1.86, 4.2.1.58, 4.2.1.59), encoded by FAS1.
- H(+) + acetoacetyl-[acyl-carrier protein] + NADPH <=> NADP(+) + (3R)-3-Hydroxybutanoyl-[acyl-carrier protein] in the intracellular. (3R)-3-Hydroxybutanoyl-[acyl-carrier protein]:NADP+ oxidoreductase (EC 1.1.1.100, 2.3.1.85, 2.3.1.86), encoded by FAS2.
- H2O + But-2-enoyl-[acyl-carrier protein] <=> (3R)-3-Hydroxybutanoyl-[acyl-carrier protein] in the intracellular. (3R)-3-Hydroxybutanoyl-[acyl-carrier-protein] hydro-lyase (EC 4.2.1.58, 4.2.1.59), encoded by FAS1.
- H(+) + 3-Oxostearoyl-[acp] + NADPH <=> 3-Hydroxyoctadecanoyl-[acp] + NADP(+) in the intracellular. R07763 (EC 1.1.1.100), encoded by IFA38.
- H2O + (2E)-Octadecenoyl-[acp] <=> 3-Hydroxyoctadecanoyl-[acp] in the intracellular. R07764 (EC 4.2.1.134), encoded by PHS1.
- H(+) + trans-Hexadec-2-enoyl-[acp] + NADPH <=> NADP(+) + palmitoyl-[acyl-carrier protein] in the intracellular. Hexadecanoyl-[acyl-carrier protein:malonyl-CoA C-acyltransferase(decarboxylating, oxoacyl- and enoyl-reducing and thioester-hydrolysing) (EC 1.3.1.10, 2.3.1.85), encoded by FAS1.
- H(+) + trans-Tetradec-2-enoyl-[acp] + NADPH <=> NADP(+) + myristoyl-[acyl-carrier protein] in the intracellular. Tetradecanoyl-[acyl-carrier protein]:malonyl-CoA C-acyltransferase(decarboxylating, oxoacyl- and enoyl-reducing and thioester-hydrolysing) (EC 1.3.1.10, 2.3.1.85), encoded by FAS1.
- H(+) + NADH(2-) + trans-Tetradec-2-enoyl-[acp] <=> myristoyl-[acyl-carrier protein] + NAD(+) in the intracellular. Tetradecanoyl-[acyl-carrier protein]:malonyl-CoA C-acyltransferase(decarboxylating, oxoacyl- and enoyl-reducing) (EC 1.3.1.9, 2.3.1.86), encoded by FAS1.
- H(+) + NADH(2-) + trans-Oct-2-enoyl-[acp] <=> NAD(+) + octanoyl-[acyl-carrier protein] in the intracellular. Octanoyl-[acyl-carrier protein]:malonyl-CoA C-acyltransferase(decarboxylating, oxoacyl- and enoyl-reducing) (EC 1.3.1.9, 2.3.1.86), encoded by FAS1.
- H(+) + NADH(2-) + trans-Hex-2-enoyl-[acp] <=> Hexanoyl-[acp] + NAD(+) in the intracellular. Hexanoyl-[acyl-carrier protein]:malonyl-CoA C-acyltransferase(decarboxylating, oxoacyl- and enoyl-reducing) (EC 1.3.1.9, 2.3.1.86), encoded by FAS1.
- CO(2) + 3-Oxooctanoyl-[acp] + holo-[acyl-carrier protein] <=> carboxyacetyl-[acyl-carrier protein] + Hexanoyl-[acp] in the intracellular. hexanoyl-[acyl-carrier protein]:malonyl-[acyl-carrier-protein] C-acyltransferase (decarboxylating) (EC 2.3.1.179, 2.3.1.180, 2.3.1.41, 2.3.1.85, 2.3.1.86), encoded by CEM1 or FAS2.
- H(+) + trans-Hex-2-enoyl-[acp] + NADPH <=> Hexanoyl-[acp] + NADP(+) in the intracellular. Hexanoyl-[acyl-carrier protein]:oxoacyl- and enoyl-reducing and thioester-hydrolysing) (EC 1.3.1.10, 2.3.1.85), encoded by FAS1.
- H(+) + trans-Oct-2-enoyl-[acp] + NADPH <=> NADP(+) + octanoyl-[acyl-carrier protein] in the intracellular. Octanoyl-[acyl-carrier protein]:malonyl-CoA C-acyltransferase(decarboxylating, oxoacyl- and enoyl-reducing and thioester-hydrolysing) (EC 1.3.1.10, 2.3.1.85), encoded by FAS1.
- H(+) + But-2-enoyl-[acyl-carrier protein] + NADPH <=> Butyryl-[acp] + NADP(+) in the intracellular. Butyryl-[acyl-carrier protein]:malonyl-CoA C-acyltransferase(decarboxylating, oxoacyl- and enoyl-reducing and thioester-hydrolysing) (EC 1.3.1.10), encoded by FAS1.
- CO(2) + 3-Oxohexanoyl-[acp] + holo-[acyl-carrier protein] <=> carboxyacetyl-[acyl-carrier protein] + Butyryl-[acp] in the intracellular. butyryl-[acyl-carrier protein]:malonyl-[acyl-carrier-protein] C-acyltransferase (decarboxylating) (EC 2.3.1.179, 2.3.1.180, 2.3.1.41, 2.3.1.85, 2.3.1.86), encoded by CEM1 or FAS2.
- H(+) + NADH(2-) + But-2-enoyl-[acyl-carrier protein] <=> Butyryl-[acp] + NAD(+) in the intracellular. Butyryl-[acyl-carrier protein]:malonyl-CoA C-acyltransferase(decarboxylating, oxoacyl- and enoyl-reducing) (EC 1.3.1.9, 2.3.1.86), encoded by FAS1.
- H(+) + NADH(2-) + (2E)-Octadecenoyl-[acp] <=> Octadecanoyl-[acyl-carrier protein] + NAD(+) in the intracellular. R07765 (EC 1.3.1.93), encoded by TSC13.
- Oleoyl-[acyl-carrier protein] + 2 H2O + an oxidized electron acceptor <=> Octadecanoyl-[acyl-carrier protein] + AH2 + dioxygen in the intracellular. Acyl-[acyl-carrier-protein],hydrogen-donor:oxygen oxidoreductase (EC 1.14.19.2), encoded by OLE1.
- CO(2) + 3-Oxodecanoyl-[acp] + holo-[acyl-carrier protein] <=> carboxyacetyl-[acyl-carrier protein] + octanoyl-[acyl-carrier protein] in the intracellular. Octanoyl-[acyl-carrier protein]:malonyl-[acyl-carrier-protein] C-acyltransferase (decarboxylating) (EC 2.3.1.179, 2.3.1.180, 2.3.1.41, 2.3.1.85, 2.3.1.86), encoded by CEM1 or FAS2.
- acetyl-[acyl-carrier protein] + carboxyacetyl-[acyl-carrier protein] <=> acetoacetyl-[acyl-carrier protein] + CO(2) + holo-[acyl-carrier protein] in the intracellular. Acyl-[acyl-carrier-protein]:malonyl-[acyl-carrier-protein] C-acyltransferase (decarboxylating) (EC 2.3.1.179, 2.3.1.180, 2.3.1.41, 2.3.1.85, 2.3.1.86), encoded by FAS2 or CEM1.
- CoA + carboxyacetyl-[acyl-carrier protein] <=> malonyl-CoA(5-) + holo-[acyl-carrier protein] in the intracellular. Malonyl-CoA:[acyl-carrier-protein] S-malonyltransferase (EC 2.3.1.0, 2.3.1.39, 2.3.1.85, 2.3.1.86), encoded by MCT1 or FAS1.
- CoA + acetyl-[acyl-carrier protein] <=> acetyl-CoA(4-) + holo-[acyl-carrier protein] in the intracellular. acetyl-CoA:[acyl-carrier-protein] S-acetyltransferase (EC 2.3.1.179, 2.3.1.180, 2.3.1.38, 2.3.1.41, 2.3.1.85, 2.3.1.86), encoded by FAS1 or MetaCyc_YKL182W_MONOMER.
- H(+) + malonyl-CoA(5-) + ADP + phosphate <=> acetyl-CoA(4-) + ATP + bicarbonate in the intracellular. Acetyl-CoA:carbon-dioxide ligase (ADP-forming) (EC 6.4.1.2), encoded by ACC1.
- diphosphate(3-) + AMP + palmitoyl-CoA <=> palmitate + CoA + ATP in the intracellular. Palmitate:CoA ligase (AMP-forming) (EC 6.2.1.12, 6.2.1.3), encoded by FAA2 or FAA3 or FAA4 or FAA1.

Genes: CEM1, ELO2, ELO1, ELO3, FAS2, FAS1, MCT1, MetaCyc_YKL182W_MONOMER, FAA2, FAA3, FAA4, FAA1, ACC1, IFA38, PHS1, TSC13, OLE1